Naphthalene degradation in Lactobacillus plantarum ZJ316
Subsystem of Path2Models BMID000000142548, a genome-scale metabolic model of Lactobacillus plantarum ZJ316. It holds 2 reactions and 1 gene.
The model assigns no subsystems; reactions are grouped by the KEGG pathway of their KEGG reaction, so a group may be only a fragment of its pathway. Arrows are two-way because the pipeline did not curate directions.

reaction | equation | compartment | EC | gene rule | PMID
1-hydroxymethylnaphthalene:NAD+ oxidoreductase | H(+) + NADH(2-) + 1-naphthaldehyde <-> (1-naphthyl)methanol + NAD(+) | intracellular | 1.1.1.1 | zj316_0201 | -
(2-naphthyl)methanol:NAD+ oxidoreductase | H(+) + NADH(2-) + 2-naphthaldehyde <-> (2-naphthyl)methanol + NAD(+) | intracellular | 1.1.1.1, 1.1.1.90 | zj316_0201 | -